Tryptophan metabolism in an organism or community that the file does not name
Subsystem of P3_G12 (Mvgnu/glyclact), a genome-scale metabolic model of an organism or community that the file does not name. It holds 5 reactions and 8 genes.
The model file names no subsystems; reactions are grouped by the subsystem or pathway that their identifiers have in BiGG, VMH, KEGG or MetaCyc, so a group may be only a fragment of its pathway.

reaction | equation | compartment | EC | gene rule | PMID
LTDCL: L-Tryptophan decarboxy-lyase | H+ + L-Tryptophan -> CO2 + Tryptamine cytosol | cytosol | 4.1.1.28 | LHLLFIHP_01334 | -
TRYPTAOX: Tryptamine:oxygen oxidoreductase(deaminating)(flavin-containing) | H2O + O2 + Tryptamine cytosol -> Hydrogen peroxide + Indole 3 acetaldehyde + Ammonium | cytosol | 1.4.3.21, 1.4.3.22, 1.4.3.4, 1.4.3.5, 1.4.3.6, 1.5.3.17 | LHLLFIHP_01472 | -
ALDD20x: Aldehyde dehydrogenase (indole-3-acetaldehyde, NAD) | H2O + Indole 3 acetaldehyde + NAD+ -> 2 H+ + Indole 3 acetate + NADH | cytosol | 1.2.1.3 | LHLLFIHP_00469 or LHLLFIHP_02150 or LHLLFIHP_02288 or LHLLFIHP_02422 | -
ODH2E | 2 Oxoadipate + CoA + NAD+ -> CO2 + Glutaryl-CoA mitochondria + NADH | cytosol | - | - | -
TRPTA: Tryptophan transaminase | 2-Oxoglutarate + L-Tryptophan <-> L-Glutamate + Indolepyruvate | cytosol | 2.6.1.27 | LHLLFIHP_03143 or LHLLFIHP_03147 | -